Streptomycin biosynthesis in an organism or community that the file does not name
Subsystem of 1496.2356.PATRIC.KEGGprot.bhi (csbl/cdifficile_diet_interactions), a genome-scale metabolic model of an organism or community that the file does not name. It holds 6 reactions and 17 genes.
The model file names no subsystems; reactions are grouped by the subsystem or pathway that their identifiers have in BiGG, VMH, KEGG or MetaCyc, so a group may be only a fragment of its pathway.
Identifiers like masw:AM586_23275 are KEGG genes, often of other species, which seem to stand in for this genome's matching genes.

reaction | equation | compartment | EC | gene rule | PMID
rxn34232_c: Hexokinase | ATP + D-Glucose <-> ADP + H+ + D-glucose-6-phosphate | cytosol | 2.7.1.1, 2.7.1.2 | masw:AM586_23275 or plw:D5F53_09795 or myl:C3E77_01360 or upv:EJN92_03410 or vil:CFK37_10350 or cdc:CD196_2305 or pnr:AT302_01195 or bce:BC0441 or aqt:FN924_15425 or mfla:GO485_10425 | -
rxn00879_c: myo-Inositol:NAD+ 2-oxidoreductase | L-Inositol + NAD <-> 2-Inosose + NADH + H+ | cytosol | 1.1.1.18 | str:Sterm_4008 or phy:AJ81_08215 | -
rxn33715_c: Dttp:Alpha-D-Glucose-1-Phosphate Thymidylyltransferase | Glucose-1-phosphate + TTP <-> PPi + dTDPglucose | cytosol | 2.7.7.24 | cdc:CD196_0237 | -
rxn33182_c: Dtdp-Glucose 4,6-Dehydratase | dTDPglucose -> H2O + dTDP-4-oxo-6-deoxy-D-glucose | cytosol | 4.2.1.46 | cdc:CD196_0239 or fus:HMPREF0409_01004 | -
rxn02000_c: dTDP-4-dehydro-6-deoxy-D-glucose 3,5-epimerase | dTDP-4-oxo-6-deoxy-D-glucose <-> dTDP-4-oxo-L-rhamnose | cytosol | 5.1.3.13 | cdc:CD196_0238 | -
rxn32259_c: Dtdp-4-Dehydrorhamnose Reductase | NADPH + H+ + dTDP-4-oxo-L-rhamnose <-> dTDP-rhamnose + NADP | cytosol | 1.1.1.133 | cdc:CD196_0236 | -